Tepidimicrobiaceae_MAG_05_testmultiplegenomes (TheMEMOLab/SalmonMicrobialGenomeAtlas_SMGA): Biotin metabolism
Organism: an organism or community that the file does not name
3 reactions and 1 gene.

1. biotin-[acetyl-CoA-carboxylase] ligase, irreversible
   Biotinyl-5-AMP + Diphosphate -> ATP + Biotin + proton  (cytosol)
   Genes: Tepidimicrobiaceae_MAG_05__testmultiplegenomes.RAST.CDS.842

2. Holocarboxylase Synthestase (Biotin Protein Ligase)
   Apocarboxylase (Lys residue) + Biotinyl-5-AMP -> AMP + Holocarboxylase (biotin covalent bound to Lys residue of apoC) + proton  (cytosol)
   Genes: Tepidimicrobiaceae_MAG_05__testmultiplegenomes.RAST.CDS.842

3. biotin-carboxyl-carrier-protein:carbon-dioxide ligase (ADP-forming)
   Holocarboxylase (biotin covalent bound to Lys residue of apoC) + ATP + Bicarbonate -> ADP + Carboxybiotin-carboxyl-carrier protein + proton + hydrogenphosphate  (cytosol)
   Genes: Tepidimicrobiaceae_MAG_05__testmultiplegenomes.RAST.CDS.842